A KEGG organism pathway
Organism: Prunus persica (peach) (Eukaryotes > Plants > Eudicots > Rose family) (part 2 of 5)
Genes are placed on KEGG's reference pathway by orthology. The organism may not use every step.

## Reaction sequence 11
8) Riboflavin <=> FMN. ATP + Riboflavin <=> ADP + FMN (R00549, EC 2.7.1.26). Catalysed by riboflavin kinase / FMN hydrolase: 18768426, 18772477, 18778952.
9) FMN <=> FAD. ATP + FMN <=> Diphosphate + FAD (R00161, EC 2.7.7.2). Catalysed by FAD synthetase: 18791824.

## Reaction sequence 12
1) D-Glyceraldehyde 3-phosphate + Pyruvate <=> 1-Deoxy-D-xylulose 5-phosphate. Pyruvate + D-Glyceraldehyde 3-phosphate <=> 1-Deoxy-D-xylulose 5-phosphate + CO2 (R05636, EC 2.2.1.7). Catalysed by 1-deoxy-D-xylulose-5-phosphate synthase: 18773628, 18791401, 18792377.
2) 1-Deoxy-D-xylulose 5-phosphate <=> 2-C-Methyl-D-erythritol 4-phosphate. 2-C-Methyl-D-erythritol 4-phosphate + NADP+ <=> 1-Deoxy-D-xylulose 5-phosphate + NADPH + H+ (R05688, EC 1.1.1.267). Catalysed by 1-deoxy-D-xylulose-5-phosphate reductoisomerase: 18776640.
3) 2-C-Methyl-D-erythritol 4-phosphate <=> 4-(Cytidine 5'-diphospho)-2-C-methyl-D-erythritol. 2-C-Methyl-D-erythritol 4-phosphate + CTP <=> 4-(Cytidine 5'-diphospho)-2-C-methyl-D-erythritol + Diphosphate (R05633, EC 2.7.7.60). Catalysed by 2-C-methyl-D-erythritol 4-phosphate cytidylyltransferase: 18791835.
4) 4-(Cytidine 5'-diphospho)-2-C-methyl-D-erythritol <=> 2-Phospho-4-(cytidine 5'-diphospho)-2-C-methyl-D-erythritol. 4-(Cytidine 5'-diphospho)-2-C-methyl-D-erythritol + ATP <=> 2-Phospho-4-(cytidine 5'-diphospho)-2-C-methyl-D-erythritol + ADP (R05634, EC 2.7.1.148). Catalysed by 4-diphosphocytidyl-2-C-methyl-D-erythritol kinase: 18780928.
5) 2-Phospho-4-(cytidine 5'-diphospho)-2-C-methyl-D-erythritol <=> 2-C-Methyl-D-erythritol 2,4-cyclodiphosphate. 2-Phospho-4-(cytidine 5'-diphospho)-2-C-methyl-D-erythritol <=> 2-C-Methyl-D-erythritol 2,4-cyclodiphosphate + CMP (R05637, EC 4.6.1.12). Catalysed by 2-C-methyl-D-erythritol 2,4-cyclodiphosphate synthase: 18776842.
6) 2-C-Methyl-D-erythritol 2,4-cyclodiphosphate <=> 1-Hydroxy-2-methyl-2-butenyl 4-diphosphate. 2-C-Methyl-D-erythritol 2,4-cyclodiphosphate + 2 Reduced ferredoxin <=> 1-Hydroxy-2-methyl-2-butenyl 4-diphosphate + H2O + 2 Oxidized ferredoxin (R08689, EC 1.17.7.1). Catalysed by (E)-4-hydroxy-3-methylbut-2-enyl-diphosphate synthase: 18772619. Alternatively: 1-Hydroxy-2-methyl-2-butenyl 4-diphosphate + H2O + Oxidized flavodoxin <=> 2-C-Methyl-D-erythritol 2,4-cyclodiphosphate + Reduced flavodoxin (R10859, EC 1.17.7.3). Catalysed by (E)-4-hydroxy-3-methylbut-2-enyl-diphosphate synthase: 18772619.
7) 1-Hydroxy-2-methyl-2-butenyl 4-diphosphate <=> Isopentenyl diphosphate. 1-Hydroxy-2-methyl-2-butenyl 4-diphosphate + 2 Reduced ferredoxin + 2 H+ <=> Isopentenyl diphosphate + 2 Oxidized ferredoxin + H2O (R05884, EC 1.17.7.4). Catalysed by 4-hydroxy-3-methylbut-2-en-1-yl diphosphate reductase: 18767451.
8) Isopentenyl diphosphate <=> Dimethylallyl diphosphate (R01123, EC 5.3.3.2). Catalysed by isopentenyl-diphosphate Delta-isomerase: 18772960.

## Reaction sequence 13
1) L-Aspartate <=> 4-Phospho-L-aspartate. ATP + L-Aspartate <=> ADP + 4-Phospho-L-aspartate (R00480, EC 2.7.2.4). Catalysed by aspartate kinase: 18782864, 18792572; bifunctional aspartokinase / homoserine dehydrogenase 1: 18767698, 18777206.
2) 4-Phospho-L-aspartate <=> L-Aspartate 4-semialdehyde. L-Aspartate 4-semialdehyde + Orthophosphate + NADP+ <=> 4-Phospho-L-aspartate + NADPH + H+ (R02291, EC 1.2.1.11). Catalysed by aspartate-semialdehyde dehydrogenase: 18790198.
3) L-Aspartate 4-semialdehyde <=> (2S,4S)-4-Hydroxy-2,3,4,5-tetrahydrodipicolinate. L-Aspartate 4-semialdehyde + Pyruvate <=> (2S,4S)-4-Hydroxy-2,3,4,5-tetrahydrodipicolinate + H2O (R10147, EC 4.3.3.7). Catalysed by 4-hydroxy-tetrahydrodipicolinate synthase: 18785469.
4) (2S,4S)-4-Hydroxy-2,3,4,5-tetrahydrodipicolinate <=> 2,3,4,5-Tetrahydrodipicolinate. 2,3,4,5-Tetrahydrodipicolinate + NAD+ + H2O <=> (2S,4S)-4-Hydroxy-2,3,4,5-tetrahydrodipicolinate + NADH + H+ (R04198, EC 1.17.1.8). Catalysed by 4-hydroxy-tetrahydrodipicolinate reductase: 18769021, 18773416. Alternatively: 2,3,4,5-Tetrahydrodipicolinate + NADP+ + H2O <=> (2S,4S)-4-Hydroxy-2,3,4,5-tetrahydrodipicolinate + NADPH + H+ (R04199, EC 1.17.1.8). Catalysed by 4-hydroxy-tetrahydrodipicolinate reductase: 18769021, 18773416.
5) 2,3,4,5-Tetrahydrodipicolinate <=> LL-2,6-Diaminoheptanedioate. LL-2,6-Diaminoheptanedioate + 2-Oxoglutarate <=> 2,3,4,5-Tetrahydrodipicolinate + L-Glutamate + H2O (R07613, EC 2.6.1.83). Catalysed by LL-diaminopimelate aminotransferase: 18766587, 18767997, 18788742, 18788763.
6) LL-2,6-Diaminoheptanedioate <=> meso-2,6-Diaminoheptanedioate (R02735, EC 5.1.1.7). Catalysed by diaminopimelate epimerase: 18773729.
7) meso-2,6-Diaminoheptanedioate <=> L-Lysine. meso-2,6-Diaminoheptanedioate <=> L-Lysine + CO2 (R00451, EC 4.1.1.20). Catalysed by diaminopimelate decarboxylase: 18767254.

## Reaction sequence 14
1) D-Fructose 6-phosphate <=> D-Mannose 6-phosphate. D-Mannose 6-phosphate <=> D-Fructose 6-phosphate (R00772, EC 5.3.1.8). Catalysed by mannose-6-phosphate isomerase: 18783561, 18792047.
2) D-Mannose 6-phosphate <=> D-Mannose 1-phosphate (R01818, EC 5.4.2.8). Catalysed by phosphomannomutase: 18787652.
3) D-Mannose 1-phosphate <=> GDP-mannose. GTP + D-Mannose 1-phosphate <=> Diphosphate + GDP-mannose (R00885, EC 2.7.7.13). Catalysed by mannose-1-phosphate guanylyltransferase: 18776755, 18784327, 18787086.
4) GDP-mannose <=> GDP-L-galactose (R00889, EC 5.1.3.18). Catalysed by GDP-D-mannose 3', 5'-epimerase: 18772650, 18792175.
5) GDP-L-galactose <=> beta-L-Galactose 1-phosphate. GDP-L-galactose + D-Mannose 1-phosphate <=> beta-L-Galactose 1-phosphate + GDP-mannose (R07678, EC 2.7.7.69). Catalysed by GDP-L-galactose phosphorylase: 18778931, 18781345.
6) beta-L-Galactose 1-phosphate <=> L-Galactose. beta-L-Galactose 1-phosphate + H2O <=> L-Galactose + Orthophosphate (R07674, EC 3.1.3.93). Catalysed by inositol-phosphate phosphatase / L-galactose 1-phosphate phosphatase: 18779066; inositol-phosphate phosphatase / L-galactose 1-phosphate phosphatase / histidinol-phosphatase: 18768639.
7) L-Galactose <=> L-Galactono-1,4-lactone. L-Galactose + NAD+ <=> L-Galactono-1,4-lactone + NADH + H+ (R07675, EC 1.1.1.316). Catalysed by L-galactose dehydrogenase: 18766583.
8) L-Galactono-1,4-lactone <=> Ascorbate. L-Galactono-1,4-lactone + 2 Ferricytochrome c <=> Ascorbate + 2 Ferrocytochrome c + 2 H+ (R00640, EC 1.3.2.3). Catalysed by L-galactono-1,4-lactone dehydrogenase: 18769548.

## Reaction sequence 15
1) Geranylgeranyl diphosphate <=> ent-Copalyl diphosphate (R02068, EC 5.5.1.13). Catalysed by ent-copalyl diphosphate synthase: 18767747.
2) ent-Copalyl diphosphate <=> ent-Kaurene. ent-Copalyl diphosphate <=> ent-Kaurene + Diphosphate (R05092, EC 4.2.3.19). Catalysed by ent-kaurene synthase: 18778990.
3) ent-Kaurene <=> Kaur-16-en-18-ol. ent-Kaurene + [Reduced NADPH---hemoprotein reductase] + Oxygen <=> Kaur-16-en-18-ol + [Oxidized NADPH---hemoprotein reductase] + H2O (R06291, EC 1.14.14.86). Catalysed by ent-kaurene oxidase: 18791732.
4) Kaur-16-en-18-ol <=> Kaur-16-en-18-al. Kaur-16-en-18-ol + [Reduced NADPH---hemoprotein reductase] + Oxygen <=> Kaur-16-en-18-al + [Oxidized NADPH---hemoprotein reductase] + 2 H2O (R06292, EC 1.14.14.86). Catalysed by ent-kaurene oxidase: 18791732.
5) Kaur-16-en-18-al <=> Kaur-16-en-18-oic acid. Kaur-16-en-18-al + [Reduced NADPH---hemoprotein reductase] + Oxygen <=> Kaur-16-en-18-oic acid + [Oxidized NADPH---hemoprotein reductase] + H2O (R06293, EC 1.14.14.86). Catalysed by ent-kaurene oxidase: 18791732.
6) Kaur-16-en-18-oic acid <=> ent-7alpha-Hydroxykaur-16-en-19-oic acid. Kaur-16-en-18-oic acid + [Reduced NADPH---hemoprotein reductase] + Oxygen <=> ent-7alpha-Hydroxykaur-16-en-19-oic acid + [Oxidized NADPH---hemoprotein reductase] + H2O (R06294, EC 1.14.14.107). Catalysed by ent-kaurenoic acid monooxygenase: 18776554, 18776771, 18784549, 18784550, 18785864, 18786347, 18786970.
7) ent-7alpha-Hydroxykaur-16-en-19-oic acid <=> Gibberellin A12 aldehyde. ent-7alpha-Hydroxykaur-16-en-19-oic acid + [Reduced NADPH---hemoprotein reductase] + Oxygen <=> Gibberellin A12 aldehyde + [Oxidized NADPH---hemoprotein reductase] + 2 H2O (R06295, EC 1.14.14.107). Catalysed by ent-kaurenoic acid monooxygenase: 18776554, 18776771, 18784549, 18784550, 18785864, 18786347, 18786970.
8) Gibberellin A12 aldehyde <=> Gibberellin A12. Gibberellin A12 aldehyde + [Reduced NADPH---hemoprotein reductase] + Oxygen <=> Gibberellin A12 + [Oxidized NADPH---hemoprotein reductase] + H2O (R06297, EC 1.14.14.107). Catalysed by ent-kaurenoic acid monooxygenase: 18776554, 18776771, 18784549, 18784550, 18785864, 18786347, 18786970.

## Reaction sequence 16
1) Gibberellin A12 <=> Gibberellin A15 open lactone. Gibberellin A12 + 2-Oxoglutarate + Oxygen <=> Gibberellin A15 open lactone + Succinate + CO2 (R06322, EC 1.14.11.12). Catalysed by gibberellin-44 dioxygenase: 18786361, 18787720, 18788460, 18790852, 18793678.
2) Gibberellin A15 open lactone <=> Gibberellin A24. Gibberellin A15 open lactone + 2-Oxoglutarate + Oxygen <=> Gibberellin A24 + Succinate + CO2 + H2O (R06323, EC 1.14.11.12). Catalysed by gibberellin-44 dioxygenase: 18786361, 18787720, 18788460, 18790852, 18793678.
3) Gibberellin A24 <=> Gibberellin A9. Gibberellin A24 <=> Gibberellin A9 + CO2 (R06326, EC 1.14.11.12). Catalysed by gibberellin-44 dioxygenase: 18786361, 18787720, 18788460, 18790852, 18793678.
4) Gibberellin A9 <=> Gibberellin A4. Gibberellin A9 + 2-Oxoglutarate + Oxygen <=> Gibberellin A4 + Succinate + CO2 (R06336, EC 1.14.11.15). Catalysed by gibberellin 3beta-dioxygenase: 109950151, 18784122, 18785834, 18788831, 18793587.
5) New starting compound: Gibberellin A53 <=> Gibberellin A44 diacid. Gibberellin A53 + 2-Oxoglutarate + Oxygen <=> Gibberellin A44 diacid + Succinate + CO2 (R05097, EC 1.14.11.12). Catalysed by gibberellin-44 dioxygenase: 18786361, 18787720, 18788460, 18790852, 18793678.
6) Gibberellin A44 diacid <=> Gibberellin A19. Gibberellin A44 diacid + 2-Oxoglutarate + Oxygen <=> Gibberellin A19 + Succinate + CO2 + H2O (R03806, EC 1.14.11.12). Catalysed by gibberellin-44 dioxygenase: 18786361, 18787720, 18788460, 18790852, 18793678.
7) Gibberellin A19 <=> Gibberellin A20. Gibberellin A19 + 2 2-Oxoglutarate + 2 Oxygen <=> Gibberellin A20 + 3 CO2 + 2 Succinate + H2O (R03807, EC 1.14.11.12). Catalysed by gibberellin-44 dioxygenase: 18786361, 18787720, 18788460, 18790852, 18793678.
8) Gibberellin A20 <=> Gibberellin A1. Gibberellin A20 + 2-Oxoglutarate + Oxygen <=> Gibberellin A1 + Succinate + CO2 (R03009, EC 1.14.11.15). Catalysed by gibberellin 3beta-dioxygenase: 109950151, 18784122, 18785834, 18788831, 18793587.

## Reaction sequence 17
1) Phosphoenolpyruvate + D-Erythrose 4-phosphate <=> 2-Dehydro-3-deoxy-D-arabino-heptonate 7-phosphate. Phosphoenolpyruvate + D-Erythrose 4-phosphate + H2O <=> 2-Dehydro-3-deoxy-D-arabino-heptonate 7-phosphate + Orthophosphate (R01826, EC 2.5.1.54). Catalysed by 3-deoxy-7-phosphoheptulonate synthase: 18766803, 18774550, 18778115, 18789124.
2) 2-Dehydro-3-deoxy-D-arabino-heptonate 7-phosphate <=> 3-Dehydroquinate. 2-Dehydro-3-deoxy-D-arabino-heptonate 7-phosphate <=> 3-Dehydroquinate + Orthophosphate (R03083, EC 4.2.3.4). Catalysed by 3-dehydroquinate synthase: 18771889.
3) 3-Dehydroquinate <=> 3-Dehydroshikimate. 3-Dehydroquinate <=> 3-Dehydroshikimate + H2O (R03084, EC 4.2.1.10). Catalysed by 3-dehydroquinate dehydratase / shikimate dehydrogenase: 18773898, 18774263, 18774393.
4) 3-Dehydroshikimate <=> Shikimate. Shikimate + NADP+ <=> 3-Dehydroshikimate + NADPH + H+ (R02413, EC 1.1.1.25). Catalysed by 3-dehydroquinate dehydratase / shikimate dehydrogenase: 18773898, 18774263, 18774393.
5) Shikimate <=> Shikimate 3-phosphate. ATP + Shikimate <=> ADP + Shikimate 3-phosphate (R02412, EC 2.7.1.71). Catalysed by shikimate kinase: 18774422.
6) Shikimate 3-phosphate <=> 5-O-(1-Carboxyvinyl)-3-phosphoshikimate. Phosphoenolpyruvate + Shikimate 3-phosphate <=> Orthophosphate + 5-O-(1-Carboxyvinyl)-3-phosphoshikimate (R03460, EC 2.5.1.19). Catalysed by 3-phosphoshikimate 1-carboxyvinyltransferase: 18786788.
7) 5-O-(1-Carboxyvinyl)-3-phosphoshikimate <=> Chorismate. 5-O-(1-Carboxyvinyl)-3-phosphoshikimate <=> Chorismate + Orthophosphate (R01714, EC 4.2.3.5). Catalysed by chorismate synthase: 18784593.

## Reaction sequence 18 (genes listed for only part of it)
1) Campesterol <=> 22alpha-Hydroxy-campesterol. Campesterol + Oxygen + [Reduced NADPH---hemoprotein reductase] <=> 22alpha-Hydroxy-campesterol + [Oxidized NADPH---hemoprotein reductase] + H2O (R07445, EC 1.14.14.178). Catalysed by steroid 22S-hydroxylase: 18770032; steroid 22S-hydroxylase: 18782463, 18784320.
2) 22alpha-Hydroxy-campesterol <=> (22S)-22-Hydroxycampest-4-en-3-one. 22alpha-Hydroxy-campesterol + [Reduced NADPH---hemoprotein reductase] + Oxygen <=> (22S)-22-Hydroxycampest-4-en-3-one + [Oxidized NADPH---hemoprotein reductase] + 2 H2O (R07446, EC 1.14.19.79). Catalysed by 3beta,22alpha-dihydroxysteroid 3-dehydrogenase: 18785088.
3) (22S)-22-Hydroxycampest-4-en-3-one <=> 22alpha-Hydroxy-5alpha-campestan-3-one. (22S)-22-Hydroxycampest-4-en-3-one + NADPH + H+ <=> 22alpha-Hydroxy-5alpha-campestan-3-one + NADP+ (R07447, EC 1.3.1.22). Catalysed by steroid 5-alpha-reductase: 18775232.
4) 22alpha-Hydroxy-5alpha-campestan-3-one <=> 3-Dehydro-6-deoxoteasterone. 22alpha-Hydroxy-5alpha-campestan-3-one + [Reduced NADPH---hemoprotein reductase] + Oxygen <=> 3-Dehydro-6-deoxoteasterone + [Oxidized NADPH---hemoprotein reductase] + H2O (R07791, EC 1.14.14.147). Catalysed by 3-epi-6-deoxocathasterone 23-monooxygenase: 18771246; 3-epi-6-deoxocathasterone 23-monooxygenase: 18784338.
5) 3-Dehydro-6-deoxoteasterone => 6-Deoxotyphasterol. Reaction R07473. No gene is listed for this step.
6) 6-Deoxotyphasterol <=> 6-Deoxocastasterone. 6-Deoxotyphasterol + NADPH + H+ + Oxygen <=> 6-Deoxocastasterone + NADP+ + H2O (R07474, EC 1.14.-.-). Catalysed by typhasterol/6-deoxotyphasterol 2alpha-hydroxylase: 18783701.
7) 6-Deoxocastasterone <=> 6alpha-Hydroxycastasterone. 6-Deoxocastasterone + Oxygen + [Reduced NADPH---hemoprotein reductase] <=> 6alpha-Hydroxycastasterone + H2O + [Oxidized NADPH---hemoprotein reductase] (R07450, EC 1.14.14.179). Catalysed by brassinosteroid 6-oxygenase: 18782277.
8) 6alpha-Hydroxycastasterone <=> Castasterone. 6alpha-Hydroxycastasterone + Oxygen + [Reduced NADPH---hemoprotein reductase] <=> Castasterone + 2 H2O + [Oxidized NADPH---hemoprotein reductase] (R07451, EC 1.14.14.179). Catalysed by brassinosteroid 6-oxygenase: 18782277.

## Reaction sequence 19
1) Acetyl-CoA <=> Acetoacetyl-CoA. 2 Acetyl-CoA <=> CoA + Acetoacetyl-CoA (R00238, EC 2.3.1.16, 2.3.1.9). Catalysed by acetyl-CoA C-acetyltransferase: 18780173, 18781883; acetyl-CoA acyltransferase 1: 18767163, 18788473.
2) Acetoacetyl-CoA + Acetyl-CoA <=> (S)-3-Hydroxy-3-methylglutaryl-CoA. (S)-3-Hydroxy-3-methylglutaryl-CoA + CoA <=> Acetyl-CoA + H2O + Acetoacetyl-CoA (R01978, EC 2.3.3.10). Catalysed by hydroxymethylglutaryl-CoA synthase: 18777865.
3) (S)-3-Hydroxy-3-methylglutaryl-CoA <=> (R)-Mevalonate. (R)-Mevalonate + CoA + 2 NADP+ <=> (S)-3-Hydroxy-3-methylglutaryl-CoA + 2 NADPH + 2 H+ (R02082, EC 1.1.1.34). Catalysed by hydroxymethylglutaryl-CoA reductase (NADPH): 18766576, 18769510, 18770980.
4) (R)-Mevalonate <=> (R)-5-Phosphomevalonate. ATP + (R)-Mevalonate <=> ADP + (R)-5-Phosphomevalonate (R02245, EC 2.7.1.36). Catalysed by mevalonate kinase: 18772613.
5) (R)-5-Phosphomevalonate <=> (R)-5-Diphosphomevalonate. ATP + (R)-5-Phosphomevalonate <=> ADP + (R)-5-Diphosphomevalonate (R03245, EC 2.7.4.2). Catalysed by phosphomevalonate kinase: 18777683.
6) (R)-5-Diphosphomevalonate <=> Isopentenyl diphosphate. ATP + (R)-5-Diphosphomevalonate <=> ADP + Orthophosphate + Isopentenyl diphosphate + CO2 (R01121, EC 4.1.1.33). Catalysed by diphosphomevalonate decarboxylase: 18778318.
7) Isopentenyl diphosphate <=> Dimethylallyl diphosphate. Reaction R01123 (18772960), as in step 8 of reaction sequence 12.

## Reaction sequence 20
1) Chorismate <=> Anthranilate. Chorismate + Ammonia <=> Anthranilate + Pyruvate + H2O (R00985, EC 4.1.3.27). Catalysed by anthranilate synthase component I: 18772863, 18785562; anthranilate synthase component II: 18788993. Alternatively: Chorismate + L-Glutamine <=> Anthranilate + Pyruvate + L-Glutamate (R00986, EC 4.1.3.27). Catalysed by anthranilate synthase component I: 18772863, 18785562; anthranilate synthase component II: 18788993.
2) Anthranilate <=> N-(5-Phospho-D-ribosyl)anthranilate. N-(5-Phospho-D-ribosyl)anthranilate + Diphosphate <=> Anthranilate + 5-Phospho-alpha-D-ribose 1-diphosphate (R01073, EC 2.4.2.18). Catalysed by anthranilate phosphoribosyltransferase: 18778045.
3) N-(5-Phospho-D-ribosyl)anthranilate <=> 1-(2-Carboxyphenylamino)-1-deoxy-D-ribulose 5-phosphate (R03509, EC 5.3.1.24). Catalysed by phosphoribosylanthranilate isomerase: 18786763.
4) 1-(2-Carboxyphenylamino)-1-deoxy-D-ribulose 5-phosphate <=> Indoleglycerol phosphate. 1-(2-Carboxyphenylamino)-1-deoxy-D-ribulose 5-phosphate <=> Indoleglycerol phosphate + CO2 + H2O (R03508, EC 4.1.1.48). Catalysed by indole-3-glycerol phosphate synthase: 18781978.
5) Indoleglycerol phosphate <=> L-Tryptophan. L-Serine + Indoleglycerol phosphate <=> L-Tryptophan + D-Glyceraldehyde 3-phosphate + H2O (R02722, EC 4.2.1.20). Catalysed by tryptophan synthase alpha chain: 18768054, 18781611, 18782524, 18784424; tryptophan synthase beta chain: 18780610; tryptophan synthase beta chain: 18782681.

## Reaction sequence 21
1) Acetyl-CoA + Oxaloacetate <=> Citrate. Citrate + CoA <=> Acetyl-CoA + H2O + Oxaloacetate (R00351, EC 2.3.3.1). Catalysed by citrate synthase: 18782404, 18787309.
2) Citrate <=> cis-Aconitate. Citrate <=> cis-Aconitate + H2O (R01325, EC 4.2.1.3). Catalysed by aconitate hydratase: 18770920, 18781917.
3) cis-Aconitate <=> Isocitrate. Isocitrate <=> cis-Aconitate + H2O (R01900, EC 4.2.1.3). Catalysed by aconitate hydratase: 18770920, 18781917.
4) Isocitrate <=> Glyoxylate. Isocitrate <=> Succinate + Glyoxylate (R00479, EC 4.1.3.1). Catalysed by isocitrate/methylisocitrate lyase: 18784380.
5) Acetyl-CoA + Glyoxylate <=> (S)-Malate. (S)-Malate + CoA <=> Acetyl-CoA + H2O + Glyoxylate (R00472, EC 2.3.3.9). Catalysed by malate synthase: 18777105.
6) (S)-Malate <=> Oxaloacetate. (S)-Malate + NAD+ <=> Oxaloacetate + NADH + H+ (R00342, EC 1.1.1.37). Catalysed by malate dehydrogenase: 18779761, 18788358; malate dehydrogenase: 18768488, 18773149, 18777783, 18780643, 18780671.

## Reaction sequence 22
1) L-Aspartate <=> 4-Phospho-L-aspartate. Reaction R00480 (18782864, 18792572, 18767698, 18777206), as in step 1 of reaction sequence 13.
2) 4-Phospho-L-aspartate <=> L-Aspartate 4-semialdehyde. Reaction R02291 (18790198), as in step 2 of reaction sequence 13.
3) L-Aspartate 4-semialdehyde <=> L-Homoserine. L-Homoserine + NAD+ <=> L-Aspartate 4-semialdehyde + NADH + H+ (R01773, EC 1.1.1.3). Catalysed by bifunctional aspartokinase / homoserine dehydrogenase 1: 18767698, 18777206. Alternatively: L-Homoserine + NADP+ <=> L-Aspartate 4-semialdehyde + NADPH + H+ (R01775, EC 1.1.1.3). Catalysed by bifunctional aspartokinase / homoserine dehydrogenase 1: 18767698, 18777206.
4) L-Homoserine <=> O-Phospho-L-homoserine. ATP + L-Homoserine <=> ADP + O-Phospho-L-homoserine (R01771, EC 2.7.1.39). Catalysed by homoserine kinase: 18766258.
5) O-Phospho-L-homoserine <=> L-Threonine. O-Phospho-L-homoserine + H2O <=> L-Threonine + Orthophosphate (R01466, EC 4.2.3.1). Catalysed by threonine synthase: 18783736.

## Reaction sequence 23
1) L-Phenylalanine <=> trans-Cinnamate. Reaction R00697 (18772065, 18784865), as in step 1 of reaction sequence 3.
2) trans-Cinnamate <=> 4-Coumarate. Reaction R02253 (18772818, 18791756), as in step 2 of reaction sequence 3.
3) 4-Coumarate <=> p-Coumaroyl-CoA. Reaction R01616 (18767376, 18769172, 18770881, 18772555, 18775759, 18775963, 18781615, 18786755, 18791728, 18792004, 18792923), as in step 4 of reaction sequence 3.
4) p-Coumaroyl-CoA <=> Naringenin chalcone. p-Coumaroyl-CoA + 3 Malonyl-CoA <=> Naringenin chalcone + 4 CoA + 3 CO2 (R01613, EC 2.3.1.74). Catalysed by chalcone synthase: 18766147, 18789485, 18793306.
5) Naringenin chalcone <=> Naringenin. Naringenin <=> Naringenin chalcone (R02446, EC 5.5.1.6). Catalysed by chalcone isomerase: 18784995, 18786520.

## Reaction sequence 24
1) 9'-cis-Neoxanthin <=> Xanthoxin. 9'-cis-Neoxanthin + Oxygen <=> Xanthoxin + C25-Allenic-apo-aldehyde (R06952, EC 1.13.11.51). Catalysed by 9-cis-epoxycarotenoid dioxygenase: 18780686, 18780753, 18792568, 18792639.
2) New starting compound: 9-cis-Violaxanthin <=> Xanthoxin. 9-cis-Violaxanthin + Oxygen <=> Xanthoxin + C25-Epoxy-apo-aldehyde (R06953, EC 1.13.11.51). Catalysed by 9-cis-epoxycarotenoid dioxygenase: 18780686, 18780753, 18792568, 18792639.
3) Xanthoxin <=> Abscisic aldehyde. Xanthoxin + NAD+ <=> Abscisic aldehyde + NADH + H+ (R06954, EC 1.1.1.288). Catalysed by xanthoxin dehydrogenase: 18785370.
4) Abscisic aldehyde <=> Abscisate. Abscisic aldehyde + H2O + Oxygen <=> Abscisate + Hydrogen peroxide (R06957, EC 1.2.3.14). Catalysed by abscisic-aldehyde oxidase: 18773222.

## Reaction sequence 25
1) 3-Methyl-2-oxobutanoic acid + Acetyl-CoA <=> alpha-Isopropylmalate. alpha-Isopropylmalate + CoA <=> Acetyl-CoA + 3-Methyl-2-oxobutanoic acid + H2O (R01213, EC 2.3.3.13). Catalysed by 2-isopropylmalate synthase: 18772377.
2) alpha-Isopropylmalate <=> (2R,3S)-3-Isopropylmalate. alpha-Isopropylmalate <=> 2-Isopropylmaleate + H2O (R03968, EC 4.2.1.33). Catalysed by 3-isopropylmalate/(R)-2-methylmalate dehydratase large subunit: 18789787; 3-isopropylmalate/(R)-2-methylmalate dehydratase small subunit: 109949257. Then: (2R,3S)-3-Isopropylmalate <=> 2-Isopropylmaleate + H2O (R04001, EC 4.2.1.33). Catalysed by 3-isopropylmalate/(R)-2-methylmalate dehydratase large subunit: 18789787; 3-isopropylmalate/(R)-2-methylmalate dehydratase small subunit: 109949257.
3) (2R,3S)-3-Isopropylmalate => 4-Methyl-2-oxopentanoate. (2R,3S)-3-Isopropylmalate + NAD+ <=> (2S)-2-Isopropyl-3-oxosuccinate + NADH + H+ (R04426, EC 1.1.1.85). Catalysed by 3-isopropylmalate dehydrogenase: 18783227. Then: 4-Methyl-2-oxopentanoate + CO2 <=> (2S)-2-Isopropyl-3-oxosuccinate (R01652). Non-enzymatic.

## Reaction sequence 26
1) Lycopene <=> delta-Carotene (R06963, EC 5.5.1.18). Catalysed by lycopene epsilon-cyclase: 18771479.
2) delta-Carotene <=> alpha-Carotene (R06962, EC 5.5.1.19). Catalysed by lycopene beta-cyclase: 18771811.
3) alpha-Carotene <=> Zeinoxanthin. alpha-Carotene + 2 Reduced ferredoxin + H+ + Oxygen <=> Zeinoxanthin + 2 Oxidized ferredoxin + H2O (R07530, EC 1.14.15.24, 1.14.-.-). Catalysed by beta-carotene 3-hydroxylase: 18777389, 18787302; beta-ring hydroxylase: 18773654.
4) Zeinoxanthin <=> Lutein. Zeinoxanthin + [Reduced NADPH---hemoprotein reductase] + Oxygen <=> Lutein + [Oxidized NADPH---hemoprotein reductase] + H2O (R07531, EC 1.14.14.158). Catalysed by carotenoid epsilon hydroxylase: 18771385.

## Reaction sequence 27
1) Violaxanthin <=> Antheraxanthin. Violaxanthin + Ascorbate <=> Antheraxanthin + Dehydroascorbate + H2O (R07178, EC 1.23.5.1). Catalysed by violaxanthin de-epoxidase: 18774598.
2) Antheraxanthin <=> Zeaxanthin. Antheraxanthin + Ascorbate <=> Zeaxanthin + Dehydroascorbate + H2O (R07179, EC 1.23.5.1). Catalysed by violaxanthin de-epoxidase: 18774598.
3) Zeaxanthin <=> Antheraxanthin. Zeaxanthin + 2 Reduced ferredoxin + 2 H+ + Oxygen <=> Antheraxanthin + 2 Oxidized ferredoxin + H2O (R06946, EC 1.14.15.21). Catalysed by zeaxanthin epoxidase: 18770963, 18787006, 18787624.
4) Antheraxanthin <=> Violaxanthin. Antheraxanthin + 2 Reduced ferredoxin + 2 H+ + Oxygen <=> Violaxanthin + 2 Oxidized ferredoxin + H2O (R06947, EC 1.14.15.21). Catalysed by zeaxanthin epoxidase: 18770963, 18787006, 18787624.

## Reaction sequence 28
1) Lycopene <=> gamma-Carotene (R05341, EC 5.5.1.19). Catalysed by lycopene beta-cyclase: 18771811.
2) gamma-Carotene <=> beta-Carotene (R03824, EC 5.5.1.19). Catalysed by lycopene beta-cyclase: 18771811.
3) beta-Carotene <=> beta-Cryptoxanthin. beta-Carotene + 2 Reduced ferredoxin + H+ + Oxygen <=> beta-Cryptoxanthin + 2 Oxidized ferredoxin + H2O (R07558, EC 1.14.15.24, 1.14.-.-). Catalysed by beta-carotene 3-hydroxylase: 18777389, 18787302; beta-ring hydroxylase: 18773654.
4) beta-Cryptoxanthin <=> Zeaxanthin. beta-Cryptoxanthin + 2 Reduced ferredoxin + H+ + Oxygen <=> Zeaxanthin + 2 Oxidized ferredoxin + H2O (R07559, EC 1.14.15.24, 1.14.-.-). Catalysed by beta-carotene 3-hydroxylase: 18777389, 18787302; beta-ring hydroxylase: 18773654.

## Reaction sequence 29
1) L-Methionine <=> S-Adenosyl-L-methionine. Orthophosphate + Diphosphate + S-Adenosyl-L-methionine <=> ATP + L-Methionine + H2O (R00177, EC 2.5.1.6). Catalysed by S-adenosylmethionine synthetase: 18771041, 18775020, 18785694, 18788092, 18791900.
2) S-Adenosyl-L-methionine <=> 1-Aminocyclopropane-1-carboxylate. S-Adenosyl-L-methionine <=> 1-Aminocyclopropane-1-carboxylate + 5'-Methylthioadenosine (R00179, EC 4.4.1.14). Catalysed by 1-aminocyclopropane-1-carboxylate synthase: 18769044, 18769052, 18775476, 18791560; 1-aminocyclopropane-1-carboxylate synthase 1/2/6: 18775762, 18787058.
3) 1-Aminocyclopropane-1-carboxylate <=> Ethylene. 1-Aminocyclopropane-1-carboxylate + Ascorbate + Oxygen <=> Ethylene + Cyanide ion + Dehydroascorbate + CO2 + 2 H2O (R07214, EC 1.14.17.4). Catalysed by aminocyclopropanecarboxylate oxidase: 18770210, 18781368, 18782609, 18784056, 18791775.

## Reaction sequence 30
1) Dimethylallyl diphosphate + Isopentenyl diphosphate <=> Geranyl diphosphate. Dimethylallyl diphosphate + Isopentenyl diphosphate <=> Diphosphate + Geranyl diphosphate (R01658, EC 2.5.1.1). Catalysed by farnesyl diphosphate synthase: 18774754, 18780445; geranylgeranyl diphosphate synthase, type II: 18767937, 18769204, 18781155, 18781575; geranyl diphosphate synthase: 18778449.
2) Geranyl diphosphate + Isopentenyl diphosphate <=> trans,trans-Farnesyl diphosphate. Geranyl diphosphate + Isopentenyl diphosphate <=> Diphosphate + trans,trans-Farnesyl diphosphate (R02003, EC 2.5.1.10). Catalysed by farnesyl diphosphate synthase: 18774754, 18780445; geranylgeranyl diphosphate synthase, type II: 18767937, 18769204, 18781155, 18781575.
3) trans,trans-Farnesyl diphosphate + Isopentenyl diphosphate <=> Geranylgeranyl diphosphate. trans,trans-Farnesyl diphosphate + Isopentenyl diphosphate <=> Diphosphate + Geranylgeranyl diphosphate (R02061, EC 2.5.1.29). Catalysed by geranylgeranyl diphosphate synthase, type II: 18767937, 18769204, 18781155, 18781575.

## Reaction sequence 31
1) Chorismate <=> Prephenate (R01715, EC 5.4.99.5). Catalysed by chorismate mutase: 18783912, 18790892, 18792295.
2) Prephenate <=> L-Arogenate. Oxaloacetate + L-Arogenate <=> L-Aspartate + Prephenate (R01731, EC 2.6.1.78). Catalysed by bifunctional aspartate aminotransferase and glutamate/aspartate-prephenate aminotransferase: 18772763.
3) L-Arogenate <=> L-Tyrosine. L-Arogenate + NADP+ <=> L-Tyrosine + CO2 + NADPH + H+ (R00733, EC 1.3.1.78). Catalysed by arogenate dehydrogenase (NADP+), plant: 18770037, 18778408, 18783081.

## Reaction sequence 32
1) Naringenin <=> Dihydrokaempferol. Naringenin + 2-Oxoglutarate + Oxygen <=> Dihydrokaempferol + Succinate + CO2 (R02444, EC 1.14.11.9). Catalysed by naringenin 3-dioxygenase: 18770366.
2) Dihydrokaempferol <=> cis-3,4-Leucopelargonidin. cis-3,4-Leucopelargonidin + NADP+ <=> Dihydrokaempferol + NADPH + H+ (R03123, EC 1.1.1.219). Catalysed by bifunctional dihydroflavonol 4-reductase/flavanone 4-reductase: 18788884.
3) cis-3,4-Leucopelargonidin <=> Pelargonidin. cis-3,4-Leucopelargonidin + 2-Oxoglutarate + Oxygen <=> Pelargonidin + Succinate + CO2 + 2 H2O (R04276, EC 1.14.20.4). Catalysed by anthocyanidin synthase: 18777055.

## Reaction sequence 33
1) L-Serine <=> O-Acetyl-L-serine. L-Serine + Acetyl-CoA <=> O-Acetyl-L-serine + CoA (R00586, EC 2.3.1.30). Catalysed by serine O-acetyltransferase: 18770200, 18771390, 18779098, 18779168.
2) O-Acetyl-L-serine + Hydrogen sulfide <=> L-Cysteine. O-Acetyl-L-serine + Hydrogen sulfide <=> L-Cysteine + Acetate (R00897, EC 2.5.1.47). Catalysed by cysteine synthase: 18772639, 18774068, 18779047, 18791698, 18793879; L-3-cyanoalanine synthase/ cysteine synthase: 18786519.

## Reaction sequence 34
1) Homogentisate + all-trans-Nonaprenyl diphosphate <=> 2-Methyl-6-solanyl-1,4-benzoquinol. Homogentisate + all-trans-Nonaprenyl diphosphate <=> 2-Methyl-6-solanyl-1,4-benzoquinol + Diphosphate + CO2 (R08782, EC 2.5.1.117). Catalysed by homogentisate solanesyltransferase: 18771788.
2) 2-Methyl-6-solanyl-1,4-benzoquinol <=> Plastoquinol-9. S-Adenosyl-L-methionine + 2-Methyl-6-solanyl-1,4-benzoquinol <=> S-Adenosyl-L-homocysteine + Plastoquinol-9 (R10709, EC 2.1.1.295). Catalysed by MPBQ/MSBQ methyltransferase: 18767488, 18790101.

## Reaction sequence 35 (genes listed for only part of it)
1) L-Glutamyl-tRNA(Glu) <=> (S)-4-Amino-5-oxopentanoate. Reaction R04109 (18767570, 18793314), as in step 2 of reaction sequence 9.
2) (S)-4-Amino-5-oxopentanoate <=> 5-Aminolevulinate. Reaction R02272 (18776608), as in step 3 of reaction sequence 9.
3) 5-Aminolevulinate <=> Porphobilinogen. Reaction R00036 (18793880), as in step 4 of reaction sequence 9.
4) Porphobilinogen <=> Hydroxymethylbilane. Reaction R00084 (18789494), as in step 5 of reaction sequence 9.
5) Hydroxymethylbilane <=> Uroporphyrinogen III. Reaction R03165 (18788790), as in step 6 of reaction sequence 9.
6) Uroporphyrinogen III <=> Precorrin 2. 2 S-Adenosyl-L-methionine + Uroporphyrinogen III <=> 2 S-Adenosyl-L-homocysteine + Precorrin 2 (R03194, EC 2.1.1.107). Catalysed by uroporphyrin-III C-methyltransferase: 18771921, 18785204.
7) Precorrin 2 <=> Sirohydrochlorin. Reaction R03947. No gene is listed for this step.
8) Sirohydrochlorin <=> Siroheme. Siroheme + 2 H+ <=> Fe2+ + Sirohydrochlorin (R02864, EC 4.99.1.4). Catalysed by sirohydrochlorin ferrochelatase: 18782578.

## Reaction sequence 36 (genes listed for only part of it)
1) Ammonia <=> L-Glutamine. ATP + L-Glutamate + Ammonia <=> ADP + Orthophosphate + L-Glutamine (R00253, EC 6.3.1.2). Catalysed by glutamine synthetase: 18776656, 18782751, 18789212, 18790849.
2) L-Glutamine <=> Carbamoyl phosphate. 2 ATP + L-Glutamine + HCO3- + H2O <=> 2 ADP + Orthophosphate + L-Glutamate + Carbamoyl phosphate (R00575, EC 6.3.5.5). Catalysed by carbamoyl-phosphate synthase large subunit: 18774420; carbamoyl-phosphate synthase small subunit: 18772878, 18778246.
3) Carbamoyl phosphate <=> L-Citrulline. Carbamoyl phosphate + L-Ornithine <=> Orthophosphate + L-Citrulline (R01398, EC 2.1.3.3). Catalysed by ornithine carbamoyltransferase: 18788820.
4) L-Citrulline <=> N-(L-Arginino)succinate. ATP + L-Citrulline + L-Aspartate <=> AMP + Diphosphate + N-(L-Arginino)succinate (R01954, EC 6.3.4.5). Catalysed by argininosuccinate synthase: 18771283, 18776898.
5) N-(L-Arginino)succinate <=> L-Arginine. N-(L-Arginino)succinate <=> Fumarate + L-Arginine (R01086, EC 4.3.2.1). Catalysed by argininosuccinate lyase: 18790206.
6) L-Arginine <=> CO2 + Ammonia. Reaction R13308. No gene is listed for this step.

## Reaction sequence 37 (genes listed for only part of it)
1) L-Valine <=> 3-Methyl-2-oxobutanoic acid. Reaction R01214 (18766367, 18767948, 18773202, 18789451, 18790912), as in step 5 of reaction sequence 7.
2) 3-Methyl-2-oxobutanoic acid <=> 2-Dehydropantoate. 5,10-Methylenetetrahydrofolate + 3-Methyl-2-oxobutanoic acid + H2O <=> Tetrahydrofolate + 2-Dehydropantoate (R01226, EC 2.1.2.11). Catalysed by 3-methyl-2-oxobutanoate hydroxymethyltransferase: 18786748.
3) 2-Dehydropantoate <=> (R)-Pantoate. Reaction R02472. No gene is listed for this step.
4) New starting compound: L-Aspartate <=> beta-Alanine. L-Aspartate <=> beta-Alanine + CO2 (R00489, EC 4.1.1.15). Catalysed by glutamate decarboxylase: 18775971, 18783305, 18793981.
5) (R)-Pantoate + beta-Alanine <=> Pantothenate. ATP + (R)-Pantoate + beta-Alanine <=> AMP + Diphosphate + Pantothenate (R02473, EC 6.3.2.1). Catalysed by pantoate--beta-alanine ligase: 18766669.

## Reaction sequence 38 (genes listed for only part of it)
1) D-Glucose 1-phosphate <=> ADP-glucose. ATP + D-Glucose 1-phosphate <=> Diphosphate + ADP-glucose (R00948, EC 2.7.7.27). Catalysed by glucose-1-phosphate adenylyltransferase: 18767135, 18769576, 18783403, 18789353, 18790178.
2) ADP-glucose <=> Amylose. ADP-glucose + Amylose <=> ADP + Amylose (R02421, EC 2.4.1.21, 2.4.1.242). Catalysed by starch synthase: 18773945, 18774309, 18779016, 18779558, 18782349, 18785395; granule-bound starch synthase: 18776048, 18785206.
3) Amylose <=> Starch (R02110, EC 2.4.1.18). Catalysed by 1,4-alpha-glucan branching enzyme: 18769891, 18778702, 18790312.
4) Starch <=> Maltodextrin. Starch + n H2O <=> (n+1) Maltodextrin (R11261, EC 3.2.1.68). Catalysed by isoamylase: 18768328, 18790280, 18791774.
5) Maltodextrin <=> 1-alpha-D-[(1->4)-alpha-D-Glucosyl](n-1)-alpha-D-glucopyranoside. Reaction R01824. No gene is listed for this step.
6) 1-alpha-D-[(1->4)-alpha-D-Glucosyl](n-1)-alpha-D-glucopyranoside <=> alpha,alpha-Trehalose. Reaction R11256. No gene is listed for this step.

## Reaction sequence 39 (genes listed for only part of it)
1) L-Methionine <=> S-Adenosyl-L-methionine. Reaction R00177 (18771041, 18775020, 18785694, 18788092, 18791900), as in step 1 of reaction sequence 29.
2) S-Adenosyl-L-methionine <=> Nicotianamine. 3 S-Adenosyl-L-methionine <=> 3 5'-Methylthioadenosine + Nicotianamine (R00075, EC 2.5.1.43). Catalysed by nicotianamine synthase: 18772486, 18790379.
3) Nicotianamine <=> 3''-Deamino-3''-oxonicotianamine. Reaction R07277. No gene is listed for this step.
4) 3''-Deamino-3''-oxonicotianamine <=> 2'-Deoxymugineic acid. 2'-Deoxymugineic acid + NAD+ <=> 3''-Deamino-3''-oxonicotianamine + NADH + H+ (R07141, EC 1.1.1.285). Catalysed by 3''-deamino-3''-oxonicotianamine reductase: 18790582, 18792503, 18793716. Alternatively: 2'-Deoxymugineic acid + NADP+ <=> 3''-Deamino-3''-oxonicotianamine + NADPH + H+ (R07142, EC 1.1.1.285). Catalysed by 3''-deamino-3''-oxonicotianamine reductase: 18790582, 18792503, 18793716.
5) 2'-Deoxymugineic acid <=> Mugineic acid. Reaction R07185. No gene is listed for this step.
6) Mugineic acid <=> 3-Epihydroxymugineic acid. Reaction R07186. No gene is listed for this step.
7) From the product of step 4: 2'-Deoxymugineic acid <=> 3-Epihydroxy-2'-deoxymugineic acid. Reaction R07187. No gene is listed for this step.

This pathway is Biosynthesis of secondary metabolites - Prunus persica (peach).
KEGG pathway pper01110
